TCA cycle I (prokaryotic) in an organism or community that the file does not name
Subsystem of P_copri_DSM18205 (cumbof/muODE), a genome-scale metabolic model of an organism or community that the file does not name. It holds 10 reactions and 2 genes.

reaction | equation | compartment | EC | gene rule | PMID
Succinate:CoA ligase (ADP-forming) | ATP + CoA + Succinate ⇌ Phosphate + ADP + Succinyl-CoA | cytosol | 6.2.1.5 | - | -
citrate hydroxymutase | Citrate ⇌ Isocitrate | cytosol | 4.2.1.3 | NZ_GG662008_1_114 | -
isocitrate hydro-lyase (cis-aconitate-forming) | Isocitrate ⇌ H2O + cis-Aconitate | cytosol | 4.2.1.3 | NZ_GG662008_1_114 | -
citrate hydro-lyase (cis-aconitate-forming) | Citrate ⇌ H2O + cis-Aconitate | cytosol | 4.2.1.3 | NZ_GG662008_1_114 | -
isocitrate hydro-lyase (cis-aconitate-forming) | D-threo-Isocitric acid ⇌ H2O + cis-Aconitate | cytosol | 4.2.1.3 | NZ_GG662008_1_114 | -
isocitrate hydro-lyase (cis-aconitate-forming) | D-erythro-Isocitric acid ⇌ H2O + cis-Aconitate | cytosol | 4.2.1.3 | NZ_GG662008_1_114 | -
Itaconate:CoA ligase (ADP-forming) | H+ + ATP + CoA + Itaconate ⇌ Phosphate + ADP + Itaconyl-CoA | cytosol | 6.2.1.5 | - | -
2-Oxoglutarate dehydrogenase complex | NAD + 2-Oxoglutarate + CoA → CO2 + NADH + Succinyl-CoA | cytosol | 1.8.1.4 | NZ_GG662010_1_171 | -
citrate hydroxymutase | Citrate ⇌ D-threo-Isocitric acid | cytosol | 4.2.1.3 | NZ_GG662008_1_114 | -
citrate hydroxymutase | Citrate ⇌ D-erythro-Isocitric acid | cytosol | 4.2.1.3 | NZ_GG662008_1_114 | -